Fructose and mannose metabolism in Staphylococcus aureus (strain Newman)
Subsystem of Path2Models BMID000000141319, a genome-scale metabolic model of Staphylococcus aureus (strain Newman). It holds 14 reactions and 16 genes.
The model assigns no subsystems; reactions are grouped by the KEGG pathway of their KEGG reaction, so a group may be only a fragment of its pathway. Arrows are two-way because the pipeline did not curate directions.

1. D-fructose-1,6-bisphosphate D-glyceraldehyde-3-phosphate-lyase (glycerone-phosphate-forming) (MNXR2184_i), EC 4.1.2.13
   D-fructofuranose 1,6-bisphosphate(4-) <-> D-glyceraldehyde 3-phosphate + glycerone phosphate  (intracellular)
   Genes: NWMN_2029 or NWMN_2503

2. D-glyceraldehyde-3-phosphate aldose-ketose-isomerase (MNXR5115_i), EC 5.3.1.1
   glycerone phosphate <-> D-glyceraldehyde 3-phosphate  (intracellular)
   Genes: NWMN_0743

3. D-Fructose 1-phosphate D-glyceraldehyde-3-phosphate-lyase (MNXR2185_i), EC 4.1.2.13
   D-glyceraldehyde + glycerone phosphate <-> D-fructofuranose 1-phosphate(2-)  (intracellular)
   Genes: NWMN_2029 or NWMN_2503

4. Protein-N(pai)-phosphohistidine:sugar N(pai)-phosphotransferase (MNXR59461_i), EC 2.7.1.69
   2 H(+) + Protein histidine + D-fructofuranose 1-phosphate(2-) <-> beta-D-fructofuranose + Protein N(pi)-phospho-L-histidine  (intracellular)
   Genes: NWMN_0669 or NWMN_2540

5. Protein-N(pai)-phosphohistidine:sugar N(pai)-phosphotransferase (MNXR35750_i), EC 2.7.1.69
   2 H(+) + Protein histidine + D-sorbitol-6-phosphate <-> D-mannitol + Protein N(pi)-phospho-L-histidine  (intracellular)
   Genes: NWMN_2057 or NWMN_2059

6. D-Glucitol:NAD+ 2-oxidoreductase (MNXR55906_i), EC 1.1.1.12, 1.1.1.14, 1.1.1.15, 1.1.1.9
   H(+) + NADH(2-) + beta-D-fructofuranose <-> D-glucitol + NAD(+)  (intracellular)
   Genes: NWMN_0183 or NWMN_0184

7. D-Mannitol-1-phosphate:NAD+ 5-oxidoreductase (MNXR35749_i), EC 1.1.1.140, 1.1.1.17
   H(+) + NADH(2-) + beta-D-fructofuranose 6-phosphate(2-) <-> NAD(+) + D-sorbitol-6-phosphate  (intracellular)
   Genes: NWMN_2060

8. ATP:D-fructose 6-phosphotransferase (MNXR35952_i), EC 2.7.1.1, 2.7.1.4
   H(+) + ADP + beta-D-fructofuranose 6-phosphate(2-) <-> beta-D-fructofuranose + ATP  (intracellular)
   Genes: NWMN_1947

9. ATP:D-fructose 1-phosphotransferase (MNXR20480_i), EC 2.7.1.3
   H(+) + ADP + D-fructofuranose 1-phosphate(2-) <-> beta-D-fructofuranose + ATP  (intracellular)
   Genes: NWMN_0669 or NWMN_2540

10. ATP:D-fructose-1-phosphate 6-phosphotransferase (MNXR2301_i), EC 2.7.1.56
   H(+) + D-fructofuranose 1,6-bisphosphate(4-) + ADP <-> ATP + D-fructofuranose 1-phosphate(2-)  (intracellular)
   Genes: NWMN_0668

11. ATP:D-fructose-6-phosphate 1-phosphotransferase (MNXR39694_i), EC 2.7.1.11
   H(+) + D-fructofuranose 1,6-bisphosphate(4-) + ADP <-> ATP + beta-D-fructofuranose 6-phosphate(2-)  (intracellular)
   Genes: NWMN_1593 or NWMN_2414

12. D-Fructose-1,6-bisphosphate 1-phosphohydrolase (MNXR39683_i), EC 3.1.3.11
   H2O + D-fructofuranose 1,6-bisphosphate(4-) <-> beta-D-fructofuranose 6-phosphate(2-) + phosphate  (intracellular)
   Genes: NWMN_2414 or NWMN_1593

13. D-mannose-6-phosphate aldose-ketose-isomerase (MNXR35641_i), EC 5.3.1.8
   beta-D-fructofuranose 6-phosphate(2-) <-> D-mannopyranose 6-phosphate(2-)  (intracellular)
   Genes: NWMN_2047 or NWMN_2541

14. diphosphate:D-fructose-6-phosphate 1-phosphotransferase (MNXR39690_i), EC 2.7.1.90
   H(+) + D-fructofuranose 1,6-bisphosphate(4-) + phosphate <-> diphosphate(3-) + beta-D-fructofuranose 6-phosphate(2-)  (intracellular)
   Genes: NWMN_1593 or NWMN_2414

Genes: NWMN_2029, NWMN_2503, NWMN_0743, NWMN_1593, NWMN_2414, NWMN_0669, NWMN_2540, NWMN_0183, NWMN_0184, NWMN_2057, NWMN_2059, NWMN_1947, NWMN_2060, NWMN_2047, NWMN_2541, NWMN_0668